# Cardiolipin Biosynthesis CL(i-13:0/i-14:0/18:2(9Z,11Z)/i-20:0) (SMP0057543, PW058464)

Organism: Homo sapiens
Category: Disease

## Reactions and transport
1. NADH + Dihydroxyacetone phosphate + Hydrogen Ion => NAD + Glycerol 3-phosphate; catalyst: Glycerol-3-phosphate dehydrogenase [NAD(+)], cytoplasmic (GPD1)
2. Isotridecanoyl-CoA + Glycerol 3-phosphate => Coenzyme A + LPA(i-13:0/0:0); catalyst: Glycerol-3-phosphate acyltransferase 1, mitochondrial (GPAM)
3. LPA(i-13:0/0:0) + Isotetradecanoyl-CoA => Coenzyme A + PA(i-13:0/i-14:0); catalyst: 1-acyl-sn-glycerol-3-phosphate acyltransferase epsilon (AGPAT5)
4. Cytidine triphosphate + PA(i-13:0/i-14:0) => CDP-DG(i-13:0/i-14:0) + Pyrophosphate; catalyst: Phosphatidate cytidylyltransferase 2 (CDS2); EC 2.7.7.41
5. CDP-DG(i-13:0/i-14:0) + Glycerol 3-phosphate => Cytidine monophosphate + PGP(i-13:0/i-14:0); catalyst: CDP-diacylglycerol--glycerol-3-phosphate 3-phosphatidyltransferase, mitochondrial (PGS1); EC 2.7.8.5
6. Water + PGP(i-13:0/i-14:0) => Phosphate + PG(i-13:0/i-14:0); catalyst: Phosphatidylglycerophosphatase and protein-tyrosine phosphatase 1 (PTPMT1)
7. PG(i-13:0/i-14:0) + CDP-DG(18:2(9Z,11Z)/i-20:0) => Cytidine monophosphate + CL(i-13:0/i-14:0/18:2(9Z,11Z)/i-20:0); catalyst: Cardiolipin synthase (CRLS1)

## Linked pathways
Glycolysis via Dihydroxyacetone phosphate

## Proteins
Phosphatidate cytidylyltransferase 2 (CDS2, O95674); Cardiolipin synthase (CRLS1, Q9UJA2); CDP-diacylglycerol--glycerol-3-phosphate 3-phosphatidyltransferase, mitochondrial (PGS1, Q32NB8); Glycerol-3-phosphate acyltransferase 1, mitochondrial (GPAM, Q9HCL2); Glycerol-3-phosphate dehydrogenase [NAD(+)], cytoplasmic (GPD1, P21695); Phosphatidylglycerophosphatase and protein-tyrosine phosphatase 1 (PTPMT1, Q8WUK0); 1-acyl-sn-glycerol-3-phosphate acyltransferase epsilon (AGPAT5, Q9NUQ2)

## Metabolites
CDP-DG(18:2(9Z,11Z)/i-20:0); CDP-DG(i-13:0/i-14:0); CL(i-13:0/i-14:0/18:2(9Z,11Z)/i-20:0); Coenzyme A; Cytidine monophosphate; Cytidine triphosphate; Dihydroxyacetone phosphate; Glycerol 3-phosphate; Hydrogen Ion; Isotetradecanoyl-CoA; Isotridecanoyl-CoA; LPA(i-13:0/0:0); NAD; NADH; PA(i-13:0/i-14:0); PG(i-13:0/i-14:0); PGP(i-13:0/i-14:0); Phosphate; Pyrophosphate; Water

## Summary
Cardiolipin (CL) is an important component of the inner mitochondrial membrane where it constitutes about 20% of the total lipid composition. It is essential for the optimal function of numerous enzymes that are involved in mitochondrial energy metabolism. (Wikipedia) Cardiolipin biosynthesis occurs mainly in the mitochondria, but there also exists an alternative synthesis route for CDP-diacylglycerol that takes place in the endoplasmic reticulum. This second route may supplement this pathway. All membrane-localized enzymes are coloured dark green in the image. First, dihydroxyacetone phosphate (or glycerone phosphate) from glycolysis is used by the cytosolic enzyme glycerol-3-phosphate dehydrogenase [NAD(+)] to synthesize sn-glycerol 3-phosphate. Second, the mitochondrial outer membrane enzyme glycerol-3-phosphate acyltransferase esterifies an acyl-group to the sn-1 position of sn-glycerol 3-phosphate to form 1-acyl-sn-glycerol 3-phosphate (lysophosphatidic acid or LPA). Third, the enzyme 1-acyl-sn-glycerol-3-phosphate acyltransferase converts LPA into phosphatidic acid (PA or 1,2-diacyl-sn-glycerol 3-phosphate) by esterifying an acyl-group to the sn-2 position of the glycerol backbone. PA is then transferred to the inner mitochondrial membrane to continue cardiolipin synthesis. Fourth, magnesium-dependent phosphatidate cytidylyltransferase catalyzes the conversion of PA into CDP-diacylglycerol. Fifth, CDP-diacylglycerol--glycerol-3-phosphate 3-phosphatidyltransferase synthesizes phosphatidylglycerophosphate (PGP). Sixth, phosphatidylglycerophosphatase and protein-tyrosine phosphatase dephosphorylates PGP to form phosphatidylglycerol (PG). Last, cardiolipin synthase catalyzes the synthesis of cardiolipin by transferring a phosphatidyl group from a second CDP-diacylglycerol to PG. It requires a divalent metal cation cofactor. Newly synthesized cardiolipins undergo remodeling, a process carried out by the enzyme tafazzin. A mutated tafazzin gene disrupts this post-synthetic remodeling and causes Barth syndrome (BTHS), an X-linked human disease (PMID: 16973164). BTHS patients seem to lack acyl specificity and consequently, many potential cardiolipin species can exist (PMID: 16226238).

## References
PMID 16678169, PMID 21173190, PMID 22409430, PMID 18238778, PMID 16460752, PMID 24549054, PMID 7772607, PMID 14702039, PMID 17974005